One subsystem of AGORA2 Olsenella sp SIT9, a genome-scale metabolic model of Olsenella sp SIT9, version 2.01: 17 reactions and 13 genes.
Reactions are grouped by the subsystem they have in other AGORA2 strains.

- (R)-2,3-Dihydroxy-3-methylpentanoate + Nicotinamide adenine dinucleotide phosphate <-> (R)-3-Hydroxy-3-methyl-2-oxopentanoate + proton + Nicotinamide adenine dinucleotide phosphate - reduced in the cytoplasm. (R)-2,3-Dihydroxy-3-methylpentanoate:NADP+ oxidoreductase (EC 1.1.1.86), encoded by BN3001_RS04640.
- (R)-2,3-Dihydroxy-3-methylbutanoate -> 3-methyl-2-oxobutanoate + Water in the cytoplasm. dihydroxy-acid dehydratase (2,3-dihydroxy-3-methylbutanoate) (EC 4.2.1.9), encoded by BN3001_RS04655.
- 3-Carboxy-3-hydroxy-4-methylpentanoate + Coenzyme A + proton <-> 3-methyl-2-oxobutanoate + Acetyl-CoA + Water in the cytoplasm. 3-methyl-2-oxobutanoate synthase (EC 2.3.3.13, 4.1.3.12), encoded by BN3001_RS04625.
- 2-Oxoglutarate + L-valine <-> 3-methyl-2-oxobutanoate + L-glutamate in the cytoplasm. Valine Transaminase (EC 2.6.1.42, 2.6.1.6), encoded by BN3001_RS01340.
- 2-Oxoglutarate + L-isoleucine <-> 3-methyl-2-oxopentanoate + L-glutamate in the cytoplasm. Isoleucine Transaminase (EC 2.6.1.42), encoded by BN3001_RS01340.
- 2-Oxoglutarate + L-leucine <-> 4-methyl-2-oxopentanoate + L-glutamate in the cytoplasm. Leucine Transaminase (EC 2.6.1.42, 2.6.1.6, 2.6.1.67), encoded by BN3001_RS01340.
- (R)-2,3-Dihydroxy-3-methylpentanoate -> 3-methyl-2-oxopentanoate + Water in the cytoplasm. Dihydroxy-acid dehydratase (2,3-dihydroxy-3-methylpentanoate) (EC 4.2.1.9), encoded by BN3001_RS04655.
- 3-hydroxy-2-methylpropanoate + Nicotinamide adenine dinucleotide -> 2-methyl-3-oxopropanoate + proton + Nicotinamide adenine dinucleotide - reduced in the cytoplasm. 3 hydroxyisobutyrate dehydrogenase (EC 1.1.1.31), encoded by BN3001_RS02440.
- D-erythro-3-Methylmalate + Nicotinamide adenine dinucleotide -> 2-Oxobutanoate + Carbon dioxide + Nicotinamide adenine dinucleotide - reduced in the cytoplasm. (2R,3S)-3-methylmalate:NAD+ oxidoreductase, encoded by BN3001_RS04685.
- 2-Oxobutanoate + Hydroxy ethyl Thiamin diphosphate <-> (S)-2-Aceto-2-hydroxybutanoate + Thiamine diphosphate in the cytoplasm. (S)-2-Aceto-2-hydroxybutanoate pyruvate-lyase (carboxylating) (EC 2.2.1.6), encoded by BN3001_RS04635 and (BN3001_RS04645 or BN3001_RS04630).
- proton + Pyruvate + Thiamine diphosphate -> Carbon dioxide + Hydroxy ethyl Thiamin diphosphate in the cytoplasm. pyruvatethiamin diphosphate acetaldehydetransferase (EC 2.2.1.6), encoded by BN3001_RS04635 and (BN3001_RS04645 or BN3001_RS04630).
- 3-Carboxy-2-hydroxy-4-methylpentanoate + Nicotinamide adenine dinucleotide <-> 3-Carboxy-4-methyl-2-oxopentanoate + proton + Nicotinamide adenine dinucleotide - reduced in the cytoplasm. 3-isopropylmalate dehydrogenase (EC 1.1.1.85), encoded by BN3001_RS04685.
- 3-Carboxy-2-hydroxy-4-methylpentanoate <-> 2-Isopropylmaleate + Water in the cytoplasm. 3-isopropylmalate dehydratase (EC 4.2.1.33), encoded by BN3001_RS04680 or (BN3001_RS04665 and BN3001_RS04680) or BN3001_RS04665.
- 2-Isopropylmaleate + Water <-> 3-Carboxy-3-hydroxy-4-methylpentanoate in the cytoplasm. 2-isopropylmalate hydratase (EC 4.2.1.33), encoded by BN3001_RS04680 or (BN3001_RS04665 and BN3001_RS04680) or BN3001_RS04665.
- (R)-2,3-Dihydroxy-3-methylbutanoate + Nicotinamide adenine dinucleotide phosphate <-> (S)-2-Acetolactate + proton + Nicotinamide adenine dinucleotide phosphate - reduced in the cytoplasm. ketol-acid reductoisomerase (2,3-dihydroxy-3-methylbutanoate) (EC 1.1.1.86), encoded by BN3001_RS04640.
- (R)-2,3-Dihydroxy-3-methylbutanoate + Nicotinamide adenine dinucleotide phosphate <-> 2-Oxo-3-hydroxyisovalerate + proton + Nicotinamide adenine dinucleotide phosphate - reduced in the cytoplasm. ketol-acid reductoisomerase (2,3-dihydroxy-3-methylbutanoate) (EC 1.1.1.86), encoded by BN3001_RS04640.
- 2-methylacetoacetyl-CoA(4-) + Coenzyme A -> Acetyl-CoA + Propanoyl-CoA in the cytoplasm. 2-Methylacetyl-CoA thiolase (EC 2.3.1.16), encoded by BN3001_RS01945 or BN3001_RS01065.

Subsystem: Valine, leucine, and isoleucine metabolism